Triacylglycerol Degradation TG(18:1(9Z)/22:1(13Z)/18:1(11Z)) (SMP0012891, PW013754)

Organism: Arabidopsis thaliana
Category: Metabolite Pathway / Metabolic

Steps
1. Water + TG(18:1(9Z)/22:1(13Z)/18:1(11Z)) => Hydrogen Ion + cis-Vaccenic acid + DG(18:1(9Z)/22:1(13Z)/0:0); catalysed by triacylglycerol lipase (SDP1); EC 3.1.1.3
2. Water + DG(18:1(9Z)/22:1(13Z)/0:0) => MG(0:0/22:1(13Z)/0:0) + Oleic acid + Hydrogen Ion; catalysed by diglyceride lipase (?); EC 3.1.1.34/3.1.1.79
3. MG(0:0/22:1(13Z)/0:0) => MG(22:1(13Z)/0:0/0:0); spontaneous
4. Water + MG(22:1(13Z)/0:0/0:0) => Glycerol + Hydrogen Ion + Erucic acid; catalysed by acylhydrolase (DSEL); EC 3.1.1.23
5. Glycerol + Adenosine triphosphate <=> Adenosine diphosphate + Hydrogen Ion + Glycerol 3-phosphate; catalysed by glycerol kinase (NHO1); EC 2.7.1.30
6. Transport: Glycerol 3-phosphate [Cytosol] => Glycerol 3-phosphate [Mitochondrial Inner Membrane]; transporter: glycerol 3-phosphate transporter (?)
7. Glycerol 3-phosphate + an electron-transfer quinone => Glycerone phosphate + electron-transfer quinol; catalysed by glycerol-3-phosphate dehydrogenase (SDP6); EC 1.1.5.3

Linked pathways
diacylglycerol and triacylglycerol biosynthesis via TG(18:1(9Z)/22:1(13Z)/18:1(11Z))

Proteins
glycerol kinase (NHO1, Q9M8L4); acylhydrolase (DSEL, O49523); glycerol 3-phosphate transporter (?, Z0Z000); glycerol-3-phosphate dehydrogenase (SDP6, Q9SS48); diglyceride lipase (?, Z0Z000); triacylglycerol lipase (SDP1, Q9LZA6)

Metabolites
Adenosine diphosphate; Adenosine triphosphate; DG(18:1(9Z)/22:1(13Z)/0:0); Erucic acid; Glycerol; Glycerol 3-phosphate; Glycerone phosphate; Hydrogen Ion; MG(0:0/22:1(13Z)/0:0); MG(22:1(13Z)/0:0/0:0); Oleic acid; TG(18:1(9Z)/22:1(13Z)/18:1(11Z)); Water; an electron-transfer quinone; cis-Vaccenic acid; electron-transfer quinol

Description
In higher plants, the primary seed storage reserve is triacylglycerol rather than carbohydrates. Thus, triacylglycerol degradation is an important pathway from which plants obtain energy for growth. First, triacylglycerol lipase, an enzyme localized to the oil body (storage vacuole) membrane, catalyzes the conversion of a triglyceride into a 1,2-diglyceride. Second, the predicted enzyme diglyceride lipase (coloured orange in the image) is theorized to catalyze the conversion of a 1,2-diglyceride iinto a 2-acylglycerol. Third, a 2-acylglycerol is spontaneously converted into a 1-monoglyceride. Fourth, acylhydrolase catalyzes the conversion of a 1-monoglyceride into glycerol. Fifth, glycerol kinase catalyzes the conversion of glycerol into glycerol 3-phosphate. Sixth, glycerol-3-phosphate dehydrogenase (coloured dark green in the image), localized to the mitochondrial inner membrane, catalyzes the conversion of glycerol 3-phosphate into glycerone phosphate.

References
PMID 22303259, PMID 21477884, PMID 14756771, PMID 12586344, PMID 11130712, PMID 27862469, PMID 11130713